# Cardiolipin Biosynthesis CL(i-13:0/i-13:0/a-25:0/i-13:0) (SMP0057303, PW058224)

Organism: Homo sapiens
Category: Disease

## Summary
Cardiolipin (CL) is an important component of the inner mitochondrial membrane where it constitutes about 20% of the total lipid composition. It is essential for the optimal function of numerous enzymes that are involved in mitochondrial energy metabolism. (Wikipedia) Cardiolipin biosynthesis occurs mainly in the mitochondria, but there also exists an alternative synthesis route for CDP-diacylglycerol that takes place in the endoplasmic reticulum. This second route may supplement this pathway. All membrane-localized enzymes are coloured dark green in the image. First, dihydroxyacetone phosphate (or glycerone phosphate) from glycolysis is used by the cytosolic enzyme glycerol-3-phosphate dehydrogenase [NAD(+)] to synthesize sn-glycerol 3-phosphate. Second, the mitochondrial outer membrane enzyme glycerol-3-phosphate acyltransferase esterifies an acyl-group to the sn-1 position of sn-glycerol 3-phosphate to form 1-acyl-sn-glycerol 3-phosphate (lysophosphatidic acid or LPA). Third, the enzyme 1-acyl-sn-glycerol-3-phosphate acyltransferase converts LPA into phosphatidic acid (PA or 1,2-diacyl-sn-glycerol 3-phosphate) by esterifying an acyl-group to the sn-2 position of the glycerol backbone. PA is then transferred to the inner mitochondrial membrane to continue cardiolipin synthesis. Fourth, magnesium-dependent phosphatidate cytidylyltransferase catalyzes the conversion of PA into CDP-diacylglycerol. Fifth, CDP-diacylglycerol--glycerol-3-phosphate 3-phosphatidyltransferase synthesizes phosphatidylglycerophosphate (PGP). Sixth, phosphatidylglycerophosphatase and protein-tyrosine phosphatase dephosphorylates PGP to form phosphatidylglycerol (PG). Last, cardiolipin synthase catalyzes the synthesis of cardiolipin by transferring a phosphatidyl group from a second CDP-diacylglycerol to PG. It requires a divalent metal cation cofactor. Newly synthesized cardiolipins undergo remodeling, a process carried out by the enzyme tafazzin. A mutated tafazzin gene disrupts this post-synthetic remodeling and causes Barth syndrome (BTHS), an X-linked human disease (PMID: 16973164). BTHS patients seem to lack acyl specificity and consequently, many potential cardiolipin species can exist (PMID: 16226238).

## Proteins
Phosphatidate cytidylyltransferase 2 (CDS2, O95674); Cardiolipin synthase (CRLS1, Q9UJA2); CDP-diacylglycerol--glycerol-3-phosphate 3-phosphatidyltransferase, mitochondrial (PGS1, Q32NB8); Glycerol-3-phosphate acyltransferase 1, mitochondrial (GPAM, Q9HCL2); Glycerol-3-phosphate dehydrogenase [NAD(+)], cytoplasmic (GPD1, P21695); Phosphatidylglycerophosphatase and protein-tyrosine phosphatase 1 (PTPMT1, Q8WUK0); 1-acyl-sn-glycerol-3-phosphate acyltransferase epsilon (AGPAT5, Q9NUQ2)

## Metabolites
CDP-DG(a-25:0/i-13:0); CDP-DG(i-13:0/i-13:0); CL(i-13:0/i-13:0/a-25:0/i-13:0); Coenzyme A; Cytidine monophosphate; Cytidine triphosphate; Dihydroxyacetone phosphate; Glycerol 3-phosphate; Hydrogen Ion; Isotridecanoyl-CoA; LPA(i-13:0/0:0); NAD; NADH; PA(i-13:0/i-13:0); PG(i-13:0/i-13:0); PGP(i-13:0/i-13:0); Phosphate; Pyrophosphate; Water

## Reactions and transport
1. NADH + Dihydroxyacetone phosphate + Hydrogen Ion => NAD + Glycerol 3-phosphate; enzyme: Glycerol-3-phosphate dehydrogenase [NAD(+)], cytoplasmic (GPD1)
2. Isotridecanoyl-CoA + Glycerol 3-phosphate => Coenzyme A + LPA(i-13:0/0:0); enzyme: Glycerol-3-phosphate acyltransferase 1, mitochondrial (GPAM)
3. LPA(i-13:0/0:0) + Isotridecanoyl-CoA => Coenzyme A + PA(i-13:0/i-13:0); enzyme: 1-acyl-sn-glycerol-3-phosphate acyltransferase epsilon (AGPAT5)
4. Cytidine triphosphate + PA(i-13:0/i-13:0) => CDP-DG(i-13:0/i-13:0) + Pyrophosphate; enzyme: Phosphatidate cytidylyltransferase 2 (CDS2); EC 2.7.7.41
5. CDP-DG(i-13:0/i-13:0) + Glycerol 3-phosphate => Cytidine monophosphate + PGP(i-13:0/i-13:0); enzyme: CDP-diacylglycerol--glycerol-3-phosphate 3-phosphatidyltransferase, mitochondrial (PGS1); EC 2.7.8.5
6. Water + PGP(i-13:0/i-13:0) => Phosphate + PG(i-13:0/i-13:0); enzyme: Phosphatidylglycerophosphatase and protein-tyrosine phosphatase 1 (PTPMT1)
7. CDP-DG(a-25:0/i-13:0) + PG(i-13:0/i-13:0) => CL(i-13:0/i-13:0/a-25:0/i-13:0) + Cytidine monophosphate; enzyme: Cardiolipin synthase (CRLS1)

## Linked pathways
Glycolysis via Dihydroxyacetone phosphate

## References
PMID 16678169, PMID 21173190, PMID 22409430, PMID 18238778, PMID 16460752, PMID 24549054, PMID 7772607, PMID 14702039, PMID 17974005